Biosynthesis of amino acids - Vogesella sp. XCS3
KEGG pathway vox01230
Organism: Vogesella sp. XCS3 (Prokaryotes > Bacteria > Betaproteobacteria > Vogesella)
Genes are placed on KEGG's reference pathway by orthology. The organism may not use every step.
Only part of this genome's gene assignments is listed here.
Class: Pathway map

[Valine/isoleucine biosynthesis, pyruvate => valine / 2-oxobutanoate => isoleucine (module M00019, complete in this genome)]
(1) Pyruvate => (S)-2-Acetolactate. (S)-2-Acetolactate + CO2 <=> 2 Pyruvate (R00226, EC 2.2.1.6). Catalysed by acetolactate synthase I/II/III large subunit: ilvB (LCH97_13900); acetolactate synthase I/III small subunit: ilvN (LCH97_13905).
(2) (S)-2-Acetolactate <=> 3-Hydroxy-3-methyl-2-oxobutanoic acid (R05071, EC 1.1.1.86). Catalysed by ketol-acid reductoisomerase: ilvC (LCH97_13910).
(3) 3-Hydroxy-3-methyl-2-oxobutanoic acid => (R)-2,3-Dihydroxy-3-methylbutanoate. (R)-2,3-Dihydroxy-3-methylbutanoate + NADP+ <=> 3-Hydroxy-3-methyl-2-oxobutanoic acid + NADPH + H+ (R04440, EC 1.1.1.86). Catalysed by ketol-acid reductoisomerase: ilvC.
- Alternative to steps 2-3: (S)-2-Acetolactate => (R)-2,3-Dihydroxy-3-methylbutanoate. (R)-2,3-Dihydroxy-3-methylbutanoate + NADP+ <=> (S)-2-Acetolactate + NADPH + H+ (R04439, EC 1.1.1.86). Catalysed by ketol-acid reductoisomerase: ilvC.
(4) (R)-2,3-Dihydroxy-3-methylbutanoate => 3-Methyl-2-oxobutanoic acid. (R)-2,3-Dihydroxy-3-methylbutanoate <=> 3-Methyl-2-oxobutanoic acid + H2O (R04441, EC 4.2.1.9). Catalysed by dihydroxy-acid dehydratase: ilvD (LCH97_07220).
(5) 3-Methyl-2-oxobutanoic acid <=> L-Valine. Reaction R01214.
(6) New starting compound: 2-Oxobutanoate => (S)-2-Aceto-2-hydroxybutanoate. Pyruvate + 2-Oxobutanoate <=> (S)-2-Aceto-2-hydroxybutanoate + CO2 (R08648, EC 2.2.1.6). Catalysed by acetolactate synthase I/II/III large subunit: ilvB; acetolactate synthase I/III small subunit: ilvN.
(7) (S)-2-Aceto-2-hydroxybutanoate <=> (R)-3-Hydroxy-3-methyl-2-oxopentanoate (R05069, EC 1.1.1.86). Catalysed by ketol-acid reductoisomerase: ilvC.
(8) (R)-3-Hydroxy-3-methyl-2-oxopentanoate => (R)-2,3-Dihydroxy-3-methylpentanoate. (R)-2,3-Dihydroxy-3-methylpentanoate + NADP+ <=> (R)-3-Hydroxy-3-methyl-2-oxopentanoate + NADPH + H+ (R05068, EC 1.1.1.86). Catalysed by ketol-acid reductoisomerase: ilvC.
(9) (R)-2,3-Dihydroxy-3-methylpentanoate => (S)-3-Methyl-2-oxopentanoic acid. (R)-2,3-Dihydroxy-3-methylpentanoate <=> (S)-3-Methyl-2-oxopentanoic acid + H2O (R05070, EC 4.2.1.9). Catalysed by dihydroxy-acid dehydratase: ilvD.
(10) (S)-3-Methyl-2-oxopentanoic acid <=> L-Isoleucine. Reaction R02199.

[Lysine biosynthesis, succinyl-DAP pathway, aspartate => lysine (module M00016, complete in this genome)]
(1) L-Aspartate => 4-Phospho-L-aspartate. Reaction R00480.
(2) 4-Phospho-L-aspartate => L-Aspartate 4-semialdehyde. Reaction R02291.
(3) L-Aspartate 4-semialdehyde => (2S,4S)-4-Hydroxy-2,3,4,5-tetrahydrodipicolinate. L-Aspartate 4-semialdehyde + Pyruvate <=> (2S,4S)-4-Hydroxy-2,3,4,5-tetrahydrodipicolinate + H2O (R10147, EC 4.3.3.7). Catalysed by 4-hydroxy-tetrahydrodipicolinate synthase: dapA (LCH97_16905).
(4) (2S,4S)-4-Hydroxy-2,3,4,5-tetrahydrodipicolinate => 2,3,4,5-Tetrahydrodipicolinate. 2,3,4,5-Tetrahydrodipicolinate + NAD+ + H2O <=> (2S,4S)-4-Hydroxy-2,3,4,5-tetrahydrodipicolinate + NADH + H+ (R04198, EC 1.17.1.8). Catalysed by 4-hydroxy-tetrahydrodipicolinate reductase: dapB (LCH97_01115). Alternatively: 2,3,4,5-Tetrahydrodipicolinate + NADP+ + H2O <=> (2S,4S)-4-Hydroxy-2,3,4,5-tetrahydrodipicolinate + NADPH + H+ (R04199, EC 1.17.1.8). Catalysed by 4-hydroxy-tetrahydrodipicolinate reductase: dapB.
(5) 2,3,4,5-Tetrahydrodipicolinate => N-Succinyl-2-L-amino-6-oxoheptanedioate. Succinyl-CoA + 2,3,4,5-Tetrahydrodipicolinate + H2O <=> CoA + N-Succinyl-2-L-amino-6-oxoheptanedioate (R04365, EC 2.3.1.117). Catalysed by 2,3,4,5-tetrahydropyridine-2,6-dicarboxylate N-succinyltransferase: dapD (LCH97_16535).
(6) N-Succinyl-2-L-amino-6-oxoheptanedioate => N-Succinyl-LL-2,6-diaminoheptanedioate. N-Succinyl-LL-2,6-diaminoheptanedioate + 2-Oxoglutarate <=> N-Succinyl-2-L-amino-6-oxoheptanedioate + L-Glutamate (R04475, EC 2.6.1.17). Catalysed by N-succinyldiaminopimelate aminotransferase: dapC (LCH97_16540).
(7) N-Succinyl-LL-2,6-diaminoheptanedioate => LL-2,6-Diaminoheptanedioate. N-Succinyl-LL-2,6-diaminoheptanedioate + H2O <=> Succinate + LL-2,6-Diaminoheptanedioate (R02734, EC 3.5.1.18). Catalysed by succinyl-diaminopimelate desuccinylase: dapE (LCH97_01250).
(8) LL-2,6-Diaminoheptanedioate <=> meso-2,6-Diaminoheptanedioate (R02735, EC 5.1.1.7). Catalysed by diaminopimelate epimerase: dapF (LCH97_05200).
(9) meso-2,6-Diaminoheptanedioate => L-Lysine. meso-2,6-Diaminoheptanedioate <=> L-Lysine + CO2 (R00451, EC 4.1.1.20). Catalysed by diaminopimelate decarboxylase: lysA (LCH97_02655).

[Shikimate pathway, phosphoenolpyruvate + erythrose-4P => chorismate (module M00022, complete in this genome)]
(1) Phosphoenolpyruvate + D-Erythrose 4-phosphate => 2-Dehydro-3-deoxy-D-arabino-heptonate 7-phosphate. Phosphoenolpyruvate + D-Erythrose 4-phosphate + H2O <=> 2-Dehydro-3-deoxy-D-arabino-heptonate 7-phosphate + Orthophosphate (R01826, EC 2.5.1.54). Catalysed by 3-deoxy-7-phosphoheptulonate synthase: aroG (LCH97_13395); 3-deoxy-7-phosphoheptulonate synthase: aroF (LCH97_05220).
(2) 2-Dehydro-3-deoxy-D-arabino-heptonate 7-phosphate => 3-Dehydroquinate. 2-Dehydro-3-deoxy-D-arabino-heptonate 7-phosphate <=> 3-Dehydroquinate + Orthophosphate (R03083, EC 4.2.3.4). Catalysed by 3-dehydroquinate synthase: aroB (LCH97_14795).
(3) 3-Dehydroquinate => 3-Dehydroshikimate. 3-Dehydroquinate <=> 3-Dehydroshikimate + H2O (R03084, EC 4.2.1.10). Catalysed by 3-dehydroquinate dehydratase II: aroQ (LCH97_09310).
(4) 3-Dehydroshikimate => Shikimate. Shikimate + NADP+ <=> 3-Dehydroshikimate + NADPH + H+ (R02413, EC 1.1.1.25). Catalysed by shikimate dehydrogenase: aroE (LCH97_16725).
(5) Shikimate => Shikimate 3-phosphate. ATP + Shikimate <=> ADP + Shikimate 3-phosphate (R02412, EC 2.7.1.71). Catalysed by shikimate kinase: aroK (LCH97_14800).
(6) Shikimate 3-phosphate => 5-O-(1-Carboxyvinyl)-3-phosphoshikimate. Phosphoenolpyruvate + Shikimate 3-phosphate <=> Orthophosphate + 5-O-(1-Carboxyvinyl)-3-phosphoshikimate (R03460, EC 2.5.1.19). Catalysed by 3-phosphoshikimate 1-carboxyvinyltransferase: aroA (LCH97_00080).
(7) 5-O-(1-Carboxyvinyl)-3-phosphoshikimate => Chorismate. 5-O-(1-Carboxyvinyl)-3-phosphoshikimate <=> Chorismate + Orthophosphate (R01714, EC 4.2.3.5). Catalysed by chorismate synthase: aroC (LCH97_08820).

[Histidine biosynthesis, PRPP => histidine (module M00026, complete in this genome)]
(1) 5-Phospho-alpha-D-ribose 1-diphosphate => 1-(5-Phospho-D-ribosyl)-ATP. 1-(5-Phospho-D-ribosyl)-ATP + Diphosphate <=> ATP + 5-Phospho-alpha-D-ribose 1-diphosphate (R01071, EC 2.4.2.17). Catalysed by ATP phosphoribosyltransferase: hisG (LCH97_13980).
(2) 1-(5-Phospho-D-ribosyl)-ATP => Phosphoribosyl-AMP. 1-(5-Phospho-D-ribosyl)-ATP + H2O <=> Phosphoribosyl-AMP + Diphosphate (R04035, EC 3.6.1.31). Catalysed by phosphoribosyl-ATP pyrophosphohydrolase: LCH97_14025.
(3) Phosphoribosyl-AMP => 5-(5-Phospho-D-ribosylaminoformimino)-1-(5-phosphoribosyl)-imidazole-4-carboxamide. Phosphoribosyl-AMP + H2O <=> 5-(5-Phospho-D-ribosylaminoformimino)-1-(5-phosphoribosyl)-imidazole-4-carboxamide (R04037, EC 3.5.4.19). Catalysed by phosphoribosyl-AMP cyclohydrolase: hisI (LCH97_14020).
(4) 5-(5-Phospho-D-ribosylaminoformimino)-1-(5-phosphoribosyl)-imidazole-4-carboxamide <=> N-(5'-Phospho-D-1'-ribulosylformimino)-5-amino-1-(5''-phospho-D-ribosyl)-4-imidazolecarboxamide (R04640, EC 5.3.1.16). Catalysed by phosphoribosylformimino-5-aminoimidazole carboxamide ribotide isomerase: hisA (LCH97_14010).
(5) N-(5'-Phospho-D-1'-ribulosylformimino)-5-amino-1-(5''-phospho-D-ribosyl)-4-imidazolecarboxamide => D-erythro-1-(Imidazol-4-yl)glycerol 3-phosphate. N-(5'-Phospho-D-1'-ribulosylformimino)-5-amino-1-(5''-phospho-D-ribosyl)-4-imidazolecarboxamide + L-Glutamine <=> D-erythro-1-(Imidazol-4-yl)glycerol 3-phosphate + 1-(5'-Phosphoribosyl)-5-amino-4-imidazolecarboxamide + L-Glutamate (R04558, EC 4.3.2.10). Catalysed by imidazole glycerol-phosphate synthase subunit HisF: hisF (LCH97_14015); imidazole glycerol-phosphate synthase subunit HisH: hisH (LCH97_14005).
(6) D-erythro-1-(Imidazol-4-yl)glycerol 3-phosphate => 3-(Imidazol-4-yl)-2-oxopropyl phosphate. D-erythro-1-(Imidazol-4-yl)glycerol 3-phosphate <=> 3-(Imidazol-4-yl)-2-oxopropyl phosphate + H2O (R03457, EC 4.2.1.19). Catalysed by imidazoleglycerol-phosphate dehydratase: hisB (LCH97_14000).
(7) 3-(Imidazol-4-yl)-2-oxopropyl phosphate => L-Histidinol phosphate. Reaction R03243.
(8) L-Histidinol phosphate => L-Histidinol. Reaction R03013.
(9) L-Histidinol => L-Histidinal. L-Histidinol + NAD+ <=> L-Histidinal + NADH + H+ (R03012, EC 1.1.1.23). Catalysed by histidinol dehydrogenase: hisD (LCH97_13985).
(10) L-Histidinal => L-Histidine. L-Histidinal + H2O + NAD+ <=> L-Histidine + NADH + H+ (R01163, EC 1.1.1.23). Catalysed by histidinol dehydrogenase: hisD.

[Glycolysis, core module involving three-carbon compounds (module M00002, complete in this genome)]
(1) Glycerone phosphate <=> D-Glyceraldehyde 3-phosphate. D-Glyceraldehyde 3-phosphate <=> Glycerone phosphate (R01015, EC 5.3.1.1). Catalysed by triosephosphate isomerase (TIM): tpiA (LCH97_15425).
(2) D-Glyceraldehyde 3-phosphate <=> 3-Phospho-D-glyceroyl phosphate. D-Glyceraldehyde 3-phosphate + Orthophosphate + NAD+ <=> 3-Phospho-D-glyceroyl phosphate + NADH + H+ (R01061, EC 1.2.1.12). Catalysed by glyceraldehyde 3-phosphate dehydrogenase (phosphorylating): gap (LCH97_13425), gap (LCH97_13760).
(3) 3-Phospho-D-glyceroyl phosphate <=> 3-Phospho-D-glycerate. Reaction R01512.
(4) 3-Phospho-D-glycerate <=> 2-Phospho-D-glycerate. 2-Phospho-D-glycerate <=> 3-Phospho-D-glycerate (R01518, EC 5.4.2.12). Catalysed by 2,3-bisphosphoglycerate-independent phosphoglycerate mutase: gpmI (LCH97_08665).
(5) 2-Phospho-D-glycerate <=> Phosphoenolpyruvate. 2-Phospho-D-glycerate <=> Phosphoenolpyruvate + H2O (R00658, EC 4.2.1.11). Catalysed by enolase 1/2/3: eno (LCH97_08200).
(6) Phosphoenolpyruvate => Pyruvate. ATP + Pyruvate <=> ADP + Phosphoenolpyruvate (R00200, EC 2.7.1.40). Catalysed by pyruvate kinase: pyk (LCH97_04610).

[Tryptophan biosynthesis, chorismate => tryptophan (module M00023, complete in this genome)]
(1) Chorismate => Anthranilate. Chorismate + Ammonia <=> Anthranilate + Pyruvate + H2O (R00985, EC 4.1.3.27). Catalysed by anthranilate synthase component I: trpE (LCH97_05315). Alternatively: Chorismate + L-Glutamine <=> Anthranilate + Pyruvate + L-Glutamate (R00986, EC 4.1.3.27). Catalysed by anthranilate synthase component I: trpE.
(2) Anthranilate => N-(5-Phospho-D-ribosyl)anthranilate. Reaction R01073.
(3) N-(5-Phospho-D-ribosyl)anthranilate => 1-(2-Carboxyphenylamino)-1-deoxy-D-ribulose 5-phosphate. Reaction R03509.
(4) 1-(2-Carboxyphenylamino)-1-deoxy-D-ribulose 5-phosphate => Indoleglycerol phosphate. 1-(2-Carboxyphenylamino)-1-deoxy-D-ribulose 5-phosphate <=> Indoleglycerol phosphate + CO2 + H2O (R03508, EC 4.1.1.48). Catalysed by indole-3-glycerol phosphate synthase: trpC (LCH97_03115).
(5) Indoleglycerol phosphate => L-Tryptophan. L-Serine + Indoleglycerol phosphate <=> L-Tryptophan + D-Glyceraldehyde 3-phosphate + H2O (R02722, EC 4.2.1.20). Catalysed by tryptophan synthase alpha chain: trpA (LCH97_02335).

[Pentose phosphate pathway, non-oxidative phase, fructose-6P => ribose-5P (module M00007, complete in this genome)]
(1) D-Fructose 6-phosphate + D-Glyceraldehyde 3-phosphate <=> D-Erythrose 4-phosphate + D-Xylulose 5-phosphate. Reaction R01067.
(2) D-Erythrose 4-phosphate + D-Fructose 6-phosphate <=> Sedoheptulose 7-phosphate + D-Glyceraldehyde 3-phosphate. Sedoheptulose 7-phosphate + D-Glyceraldehyde 3-phosphate <=> D-Erythrose 4-phosphate + D-Fructose 6-phosphate (R08575, EC 2.2.1.2). Catalysed by transaldolase: tal (LCH97_13800).
(3) Sedoheptulose 7-phosphate + D-Glyceraldehyde 3-phosphate <=> D-Ribose 5-phosphate + D-Xylulose 5-phosphate. Reaction R01641.
(4) D-Xylulose 5-phosphate <=> D-Ribulose 5-phosphate. D-Ribulose 5-phosphate <=> D-Xylulose 5-phosphate (R01529, EC 5.1.3.1). Catalysed by ribulose-phosphate 3-epimerase: rpe (LCH97_05295).
(5) D-Ribulose 5-phosphate <=> D-Ribose 5-phosphate. D-Ribose 5-phosphate <=> D-Ribulose 5-phosphate (R01056, EC 5.3.1.6). Catalysed by ribose 5-phosphate isomerase A: rpiA (LCH97_07280).

[Phenylalanine biosynthesis, chorismate => phenylpyruvate => phenylalanine (module M00024, complete in this genome)]
(1) Chorismate <=> Prephenate (R01715, EC 5.4.99.5). Catalysed by chorismate mutase / prephenate dehydratase: pheA (LCH97_05230).
(2) Prephenate => Phenylpyruvate. Prephenate <=> Phenylpyruvate + H2O + CO2 (R01373, EC 4.2.1.51). Catalysed by chorismate mutase / prephenate dehydratase: pheA.
(3) Phenylpyruvate => L-Phenylalanine. Reaction R00694.

[Citrate cycle, first carbon oxidation, oxaloacetate => 2-oxoglutarate (module M00010, complete in this genome)]
(1) Oxaloacetate + Acetyl-CoA => Citrate. Citrate + CoA <=> Acetyl-CoA + H2O + Oxaloacetate (R00351, EC 2.3.3.1, 2.3.3.5). Catalysed by citrate synthase: gltA (LCH97_08415); 2-methylcitrate synthase: prpC (LCH97_02735).
(2) Citrate => Isocitrate. Citrate <=> cis-Aconitate + H2O (R01325, EC 4.2.1.3). Catalysed by aconitate hydratase 2 / 2-methylisocitrate dehydratase: acnB (LCH97_05440). Then: Isocitrate <=> cis-Aconitate + H2O (R01900, EC 4.2.1.3). Catalysed by aconitate hydratase 2 / 2-methylisocitrate dehydratase: acnB. Alternatively: Citrate <=> Isocitrate (R01324, EC 4.2.1.3). Catalysed by aconitate hydratase 2 / 2-methylisocitrate dehydratase: acnB.
(3) Isocitrate => 2-Oxoglutarate. Reaction R01899 then R00268 or R00267 or R00709.

[Proline biosynthesis, glutamate => proline (module M00015, complete in this genome)]
(1) L-Glutamate => L-Glutamyl 5-phosphate. ATP + L-Glutamate <=> ADP + L-Glutamyl 5-phosphate (R00239, EC 2.7.2.11). Catalysed by glutamate 5-kinase: proB (LCH97_10900).
(2) L-Glutamyl 5-phosphate => L-Glutamate 5-semialdehyde. Reaction R03313.
(3) L-Glutamate 5-semialdehyde => (S)-1-Pyrroline-5-carboxylate. L-Glutamate 5-semialdehyde <=> (S)-1-Pyrroline-5-carboxylate + H2O (R03314). Non-enzymatic.
(4) (S)-1-Pyrroline-5-carboxylate => L-Proline. L-Proline + NADP+ <=> (S)-1-Pyrroline-5-carboxylate + NADPH + H+ (R01251, EC 1.5.1.2). Catalysed by pyrroline-5-carboxylate reductase: proC (LCH97_13375).

[Ornithine biosynthesis, glutamate => ornithine (module M00028, partly present)]
(1) L-Glutamate => N-Acetyl-L-glutamate. Acetyl-CoA + L-Glutamate <=> CoA + N-Acetyl-L-glutamate (R00259, EC 2.3.1.1). Catalysed by glutamate N-acetyltransferase / amino-acid N-acetyltransferase: argJ (LCH97_16650); amino-acid N-acetyltransferase: argA (LCH97_08685).
(2) N-Acetyl-L-glutamate => N-Acetyl-L-glutamate 5-phosphate. ATP + N-Acetyl-L-glutamate <=> ADP + N-Acetyl-L-glutamate 5-phosphate (R02649, EC 2.7.2.8). Catalysed by acetylglutamate kinase: argB (LCH97_10160).
(3) N-Acetyl-L-glutamate 5-phosphate => N-Acetyl-L-glutamate 5-semialdehyde. N-Acetyl-L-glutamate 5-semialdehyde + Orthophosphate + NADP+ <=> N-Acetyl-L-glutamate 5-phosphate + NADPH + H+ (R03443, EC 1.2.1.38). Catalysed by N-acetyl-gamma-glutamyl-phosphate reductase: argC (LCH97_15765).
(4) N-Acetyl-L-glutamate 5-semialdehyde => N-Acetylornithine. Reaction R02283.
(5) N-Acetylornithine => L-Ornithine. N-Acetylornithine + H2O <=> Acetate + L-Ornithine (R00669, EC 3.5.1.16). Catalysed by acetylornithine deacetylase: argE (LCH97_02980). Alternatively: N-Acetylornithine + L-Glutamate <=> L-Ornithine + N-Acetyl-L-glutamate (R02282, EC 2.3.1.35). Catalysed by glutamate N-acetyltransferase / amino-acid N-acetyltransferase: argJ.

[Threonine biosynthesis, aspartate => homoserine => threonine (module M00018, partly present)]
(1) L-Aspartate => 4-Phospho-L-aspartate. Reaction R00480.
(2) 4-Phospho-L-aspartate => L-Aspartate 4-semialdehyde. Reaction R02291.
(3) L-Aspartate 4-semialdehyde => L-Homoserine. L-Homoserine + NAD+ <=> L-Aspartate 4-semialdehyde + NADH + H+ (R01773, EC 1.1.1.3). Catalysed by homoserine dehydrogenase: LCH97_09240. Alternatively: L-Homoserine + NADP+ <=> L-Aspartate 4-semialdehyde + NADPH + H+ (R01775, EC 1.1.1.3). Catalysed by homoserine dehydrogenase: LCH97_09240.
(4) L-Homoserine => O-Phospho-L-homoserine. ATP + L-Homoserine <=> ADP + O-Phospho-L-homoserine (R01771, EC 2.7.1.39). Catalysed by homoserine kinase type II: thrB (LCH97_14690).
(5) O-Phospho-L-homoserine => L-Threonine. O-Phospho-L-homoserine + H2O <=> L-Threonine + Orthophosphate (R01466, EC 4.2.3.1). Catalysed by threonine synthase: thrC (LCH97_09230).

[Isoleucine biosynthesis, pyruvate => 2-oxobutanoate (module M00535, partly present)]
(1) Pyruvate => (R)-2-Methylmalate. Reaction R07399.
(2) (R)-2-Methylmalate => 2-Methylmaleate. (R)-2-Methylmalate <=> 2-Methylmaleate + H2O (R03896, EC 4.2.1.35). Catalysed by 3-isopropylmalate/(R)-2-methylmalate dehydratase large subunit: leuC (LCH97_02265); 3-isopropylmalate/(R)-2-methylmalate dehydratase small subunit: leuD (LCH97_02275).
(3) 2-Methylmaleate => D-erythro-3-Methylmalate. 2-Methylmaleate + H2O <=> D-erythro-3-Methylmalate (R03898, EC 4.2.1.35). Catalysed by 3-isopropylmalate/(R)-2-methylmalate dehydratase large subunit: leuC; 3-isopropylmalate/(R)-2-methylmalate dehydratase small subunit: leuD.
(4) D-erythro-3-Methylmalate => 2-Oxobutanoate. 2-Oxobutanoate + CO2 + NADH + H+ <=> D-erythro-3-Methylmalate + NAD+ (R00994, EC 1.1.1.85). Catalysed by 3-isopropylmalate dehydrogenase: leuB (LCH97_02280).

[Serine biosynthesis, glycerate-3P => serine (module M00020, partly present)]
(1) 3-Phospho-D-glycerate <=> 3-Phosphonooxypyruvate. Reaction R01513.
(2) 3-Phosphonooxypyruvate <=> O-Phospho-L-serine. O-Phospho-L-serine + 2-Oxoglutarate <=> 3-Phosphonooxypyruvate + L-Glutamate (R04173, EC 2.6.1.52). Catalysed by phosphoserine aminotransferase: serC (LCH97_05245).
(3) O-Phospho-L-serine => L-Serine. O-Phospho-L-serine + H2O <=> L-Serine + Orthophosphate (R00582, EC 3.1.3.3). Catalysed by phosphoserine phosphatase: serB (LCH97_17495).

[Arginine biosynthesis, ornithine => arginine (module M00844, partly present)]
(1) Carbamoyl phosphate + L-Ornithine => L-Citrulline. Carbamoyl phosphate + L-Ornithine <=> Orthophosphate + L-Citrulline (R01398, EC 2.1.3.3). Catalysed by ornithine carbamoyltransferase: argF (LCH97_03450).
(2) L-Citrulline + L-Aspartate => N-(L-Arginino)succinate. Reaction R01954.
(3) N-(L-Arginino)succinate => L-Arginine + Fumarate. N-(L-Arginino)succinate <=> Fumarate + L-Arginine (R01086, EC 4.3.2.1). Catalysed by argininosuccinate lyase: argH (LCH97_13485).

[Further reactions]
- L-Homocysteine => L-Methionine. 5-Methyltetrahydrofolate + L-Homocysteine <=> Tetrahydrofolate + L-Methionine (R00946, EC 2.1.1.13). Catalysed by 5-methyltetrahydrofolate--homocysteine methyltransferase: metH (LCH97_13715).
- L-Homocysteine => L-Methionine. 5-Methyltetrahydropteroyltri-L-glutamate + L-Homocysteine <=> Tetrahydropteroyltri-L-glutamate + L-Methionine (R04405, EC 2.1.1.14). Catalysed by 5-methyltetrahydropteroyltriglutamate--homocysteine methyltransferase: metE (LCH97_16685).
- N-Acetyl-L-citrulline => L-Citrulline. N-Acetyl-L-citrulline + H2O <=> Acetate + L-Citrulline (R09107, EC 3.5.1.16). Catalysed by acetylornithine deacetylase: argE.
- L-Threonine => 2-Oxobutanoate. L-Threonine <=> 2-Oxobutanoate + Ammonia (R00996, EC 4.3.1.19). Catalysed by threonine dehydratase: ilvA (LCH97_04170).
- L-Methionine => S-Adenosyl-L-methionine. Orthophosphate + Diphosphate + S-Adenosyl-L-methionine <=> ATP + L-Methionine + H2O (R00177, EC 2.5.1.6). Catalysed by S-adenosylmethionine synthetase: metK (LCH97_15525).
- D-Fructose 1,6-bisphosphate <=> D-Glyceraldehyde 3-phosphate. D-Fructose 1,6-bisphosphate <=> Glycerone phosphate + D-Glyceraldehyde 3-phosphate (R01068, EC 4.1.2.13). Catalysed by fructose-bisphosphate aldolase, class II: fba (LCH97_13410).
- L-Arogenate => L-Phenylalanine. L-Arogenate <=> L-Phenylalanine + H2O + CO2 (R00691, EC 4.2.1.51). Catalysed by chorismate mutase / prephenate dehydratase: pheA.
- O-Acetyl-L-serine + Hydrogen sulfide => L-Cysteine. O-Acetyl-L-serine + Hydrogen sulfide <=> L-Cysteine + Acetate (R00897, EC 2.5.1.47). Catalysed by cysteine synthase: LCH97_15990.
- alpha-Isopropylmalate => (2R,3S)-3-Isopropylmalate. (2R,3S)-3-Isopropylmalate <=> alpha-Isopropylmalate (R10170, EC 4.2.1.33). Catalysed by 3-isopropylmalate/(R)-2-methylmalate dehydratase large subunit: leuC; 3-isopropylmalate/(R)-2-methylmalate dehydratase small subunit: leuD.
- (2R,3S)-3-Isopropylmalate => 4-Methyl-2-oxopentanoate. (2R,3S)-3-Isopropylmalate + NAD+ <=> 4-Methyl-2-oxopentanoate + CO2 + NADH + H+ (R10052, EC 1.1.1.85). Catalysed by 3-isopropylmalate dehydrogenase: leuB.
- L-Glutamine => L-Glutamate. 2 L-Glutamate + NADP+ <=> L-Glutamine + 2-Oxoglutarate + NADPH + H+ (R00114, EC 1.4.1.13). Catalysed by glutamate synthase (NADPH) large chain: gltB (LCH97_09815).
- L-Threonine <=> Glycine. L-Threonine <=> Glycine + Acetaldehyde (R00751, EC 4.1.2.48). Catalysed by threonine aldolase: ltaE (LCH97_14290).
- Glycine <=> L-Serine. 5,10-Methylenetetrahydrofolate + Glycine + H2O <=> Tetrahydrofolate + L-Serine (R00945, EC 2.1.2.1). Catalysed by glycine hydroxymethyltransferase: LCH97_01995.
- L-Serine => Pyruvate. L-Serine <=> Pyruvate + Ammonia (R00220, EC 4.3.1.17, 4.3.1.19). Catalysed by L-serine dehydratase: LCH97_01990; threonine dehydratase: ilvA.
- (S)-1-Pyrroline-5-carboxylate => L-Proline. L-Proline + NAD+ <=> (S)-1-Pyrroline-5-carboxylate + NADH + H+ (R01248, EC 1.5.1.2). Catalysed by pyrroline-5-carboxylate reductase: proC.
- O-Phospho-L-serine => L-Cysteine. O-Phospho-L-serine + Hydrogen sulfide <=> L-Cysteine + Orthophosphate (R07274, EC 2.5.1.47). Catalysed by cysteine synthase: LCH97_15990.
- L-Phenylalanine => L-Tyrosine. Tetrahydrobiopterin + L-Phenylalanine + Oxygen <=> Dihydrobiopterin + L-Tyrosine + H2O (R01795, EC 1.14.16.1). Catalysed by phenylalanine-4-hydroxylase: phhA (LCH97_08250).
- O-Acetyl-L-serine => S-Sulfo-L-cysteine. O-Acetyl-L-serine + Thiosulfate <=> S-Sulfo-L-cysteine + Acetate (R03132, EC 2.5.1.144). Catalysed by S-sulfo-L-cysteine synthase (O-acetyl-L-serine-dependent): cysM (LCH97_07405).
- L-Histidinol => L-Histidine. L-Histidinol + 2 NAD+ + H2O <=> L-Histidine + 2 NADH + 2 H+ (R01158, EC 1.1.1.23). Catalysed by histidinol dehydrogenase: hisD.

[Modules complete in this genome]
- Valine/isoleucine biosynthesis, pyruvate => valine / 2-oxobutanoate => isoleucine (M00019)
- Cysteine biosynthesis, serine => cysteine (M00021)
- Shikimate pathway, phosphoenolpyruvate + erythrose-4P => chorismate (M00022)
- Tryptophan biosynthesis, chorismate => tryptophan (M00023)
- Phenylalanine biosynthesis, chorismate => phenylpyruvate => phenylalanine (M00024)
- Tyrosine biosynthesis, chorismate => HPP => tyrosine (M00025)
- Histidine biosynthesis, PRPP => histidine (M00026)
- Citrate cycle, first carbon oxidation, oxaloacetate => 2-oxoglutarate (M00010)
- Glycolysis, core module involving three-carbon compounds (M00002)
- Pentose phosphate pathway, non-oxidative phase, fructose-6P => ribose-5P (M00007)
- Proline biosynthesis, glutamate => proline (M00015)
- Lysine biosynthesis, succinyl-DAP pathway, aspartate => lysine (M00016)
- Isoleucine biosynthesis, threonine => 2-oxobutanoate => isoleucine (M00570)
- Leucine biosynthesis, 2-oxoisovalerate => 2-oxoisocaproate (M00432)
